SRR9275517.asm1 (Gibbons-Lab/2021_microbiome_course_data): Vitamins and Cofactor Biosynthesis
Organism: an organism or community that the file does not name
4 reactions and 2 genes.
The model file names no subsystems; reactions are grouped by the subsystem or pathway that their identifiers have in BiGG, VMH, KEGG or MetaCyc, so a group may be only a fragment of its pathway.

1. Hydroxymethylpyrimidine kinase (CTP) (HMPK2)
   4-Amino-5-hydroxymethyl-2-methylpyrimidine + CTP → 4-Amino-2-methyl-5-phosphomethylpyrimidine + CDP + H+  (cytosol)
   Genes: k141_39_229
   MetaNetX MNXR143165

2. Hydroxymethylpyrimidine kinase (UTP) (HMPK3)
   4-Amino-5-hydroxymethyl-2-methylpyrimidine + UTP → 4-Amino-2-methyl-5-phosphomethylpyrimidine + H+ + UDP  (cytosol)
   Genes: k141_39_229
   MetaNetX MNXR143166

3. Hydroxymethylpyrimidine kinase (GTP) (HMPK4)
   4-Amino-5-hydroxymethyl-2-methylpyrimidine + GTP → 4-Amino-2-methyl-5-phosphomethylpyrimidine + GDP + H+  (cytosol)
   Genes: k141_39_229
   MetaNetX MNXR143167

4. Phosphopantothenate-cysteine ligase (PPNCL), EC 6.3.2.5
   D-4'-Phosphopantothenate + CTP + L-Cysteine → N-((R)-4-Phosphopantothenoyl)-L-cysteine + CDP + H+ + Phosphate  (cytosol)
   Genes: k141_38_368
   MetaNetX MNXR103118

Genes: k141_39_229, k141_38_368